One subsystem of AGORA2 Escherichia coli O157 H7 str 1125, a genome-scale metabolic model of Escherichia coli O157 H7 str 1125, version 2.01: 24 reactions and 35 genes.

- Acetaldehyde + CoA + NAD+ <-> Acetyl-CoA + H+ + NADH in the cytosol. acetaldehyde dehydrogenase (acetylating) (EC 1.2.1.10), encoded by ECF_RS07585 or ECF_RS23315. MetaNetX MNXR353.
- Acetyl-CoA + Carboxybiotin-carboxyl-carrier protein -> Holocarboxylase (biotin covalent bound to Lys residue of apoC) + Malonyl-CoA in the cytosol. Acetyl-CoA:carbon-dioxide ligase (ADP-forming) (EC 6.4.1.2), encoded by ECF_RS04800 and ECF_RS20685. MetaNetX MNXR48676.
- Acetyl-CoA + CO2 + Reduced ferredoxin <-> CoA + Oxidized ferredoxin + H+ + Pyruvate in the cytosol. Pyruvate-flavodoxin oxidoreductase (EC 1.2.7.-) (EC 1.2.7.1), encoded by ECF_RS09480. MetaNetX MNXR84837.
- D-lactate + NAD+ <-> H+ + NADH + Pyruvate in the cytosol. D-Lactate Dehydrogenase (EC 1.1.1.28), encoded by ECF_RS05690 or ECF_RS09490. Rhea 16372; KEGG R00704; MetaNetX MNXR101037.
- CoA + Pyruvate -> Acetyl-CoA + Formate in the cytosol. pyruvate formate lyase (EC 2.3.1.54), encoded by (ECF_RS01050 or ECF_RS12440 or ECF_RS02395) or (ECF_RS02390 or ECF_RS12435 or ECF_RS01990). MetaNetX MNXR4175.
- Acetyl-CoA + phosphate <-> Acetyl phosphate + CoA in the cytosol. phosphotransacetylase (EC 2.3.1.8), encoded by ECF_RS04895. MetaNetX MNXR4502.
- Acetate + ATP <-> Acetyl phosphate + ADP in the cytosol. acetate kinase (EC 2.7.2.1), encoded by ECF_RS04900 or ECF_RS01045. MetaNetX MNXR390.
- Acetyl phosphate + H2O -> Acetate + H+ + phosphate in the cytosol. acylphosphatase (2) (EC 3.6.1.7), encoded by ECF_RS03880. MetaNetX MNXR461.
- Formate + H+ -> CO2 + Hydrogen in the cytosol. Formate-hydrogen lyase (EC 1.2.1.2, 1.12.1.2), no gene assigned. MetaNetX MNXR68996.
- H2O + Pyruvate + Ubiquinone-8 -> Acetate + CO2 + Ubiquinol-8 in the cytosol. pyruvate oxidase (EC 1.2.2.2), encoded by ECF_RS02250. MetaNetX MNXR55841.
- CO2 + NADH + Succinyl-CoA -> 2-Oxoglutarate + CoA + NAD+ in the cytosol. 2-Oxogluterate synthase (EC 1.2.4.2, 1.8.1.4, 2.3.1.61), encoded by ECF_RS22440 or ECF_RS22445. MetaNetX MNXR595.
- D-Glyceraldehyde + H+ + NADH <-> Glycerol + NAD+ in the cytosol. alcohol dehydrogenase (glycerol) (EC 1.1.1.1), encoded by ECF_RS09835 or ECF_RS23315 or ECF_RS19230 or ECF_RS06435 or ECF_RS24735. MetaNetX MNXR68334.
- H2O + (S)-lactaldehyde + NAD+ -> 2 H+ + L-lactate + NADH in the cytosol. Lactaldehyde Dehydrogenase (EC 1.2.1.22), encoded by ECF_RS06425 or ECF_RS09575. Rhea 14280; KEGG R01446; MetaNetX MNXR101018.
- 2 Ferricytochrome c + L-lactate -> 2 Ferrocytochrome C + 2 H+ + Pyruvate in the cytosol. L-Lactate dehydrogenase, irreversible, encoded by ECF_RS06515.
- L-lactate + Ubiquinone-8 -> Pyruvate + Ubiquinol-8 in the cytosol. L-Lactate dehydrogenase (ubiquinone) (EC 1.1.2.3), encoded by ECF_RS06515. MetaNetX MNXR55668.
- L-lactate + Menaquinone 8 -> Menaquinol 8 + Pyruvate in the cytosol. L-Lactate dehydrogenase (menaquinone) (EC 1.1.2.3), encoded by ECF_RS06515. MetaNetX MNXR69304.
- L-malate + NADP+ -> CO2 + NADPH + Pyruvate in the cytosol. Malic Enzyme (NADP) (EC 1.1.1.40), encoded by ECF_RS07545. Rhea 18256; KEGG R00216; MetaNetX MNXR101443.
- H+ + Oxaloacetate + phosphate <-> CO2 + H2O + Phosphoenolpyruvate in the cytosol. phosphoenolpyruvate carboxylase, reversible (EC 4.1.1.31), encoded by ECF_RS12415. MetaNetX MNXR4381.
- glycerone + Phosphoenolpyruvate -> Dihydroxyacetone phosphate + Pyruvate in the cytosol. Dihydroxyacetone phosphotransferase (EC 2.7.1.121), encoded by ECF_RS23105 or ECF_RS23105 or ECF_RS23105 or ECF_RS23110 or ECF_RS23105 or ECF_RS23115. MetaNetX MNXR1539.
- Dihydroxyacetone phosphate -> methylglyoxal + phosphate in the cytosol. Methylglyoxal Synthase (EC 4.2.3.3), encoded by ECF_RS03905. Rhea 17940; KEGG R01016; MetaNetX MNXR101551.
- Reduced glutathione + methylglyoxal -> (R)-S-lactoylglutathionate(1-) in the cytosol. Lactoylglutathione Lyase (EC 4.4.1.5), encoded by ECF_RS16150. Rhea 19072; KEGG R02530; MetaNetX MNXR100355.
- H2O + (R)-S-lactoylglutathionate(1-) -> Reduced glutathione + H+ + D-lactate in the cytosol. Hydroxyacylglutathione Hydrolase (EC 3.1.2.6), encoded by ECF_RS12180. Rhea 25248; KEGG R01736; MetaNetX MNXR100353.
- 2 Ferricytochrome c + D-lactate -> 2 Ferrocytochrome C + 2 H+ + Pyruvate in the cytosol. D-Lactate dehydrogenase irreversible (EC 1.1.2.4, 1.1.2.5), encoded by ECF_RS09490 or ECF_RS05690. MetaNetX MNXR68632.
- D-lactate + Ubiquinone-8 -> Pyruvate + Ubiquinol-8 in the cytosol. D-lactate dehydrogenase (EC 1.1.2.4), encoded by ECF_RS05690 or ECF_RS09490. MetaNetX MNXR69308.

Genes: ECF_RS07585, ECF_RS23315, ECF_RS04800, ECF_RS20685, ECF_RS04900, ECF_RS01045, ECF_RS03880, ECF_RS22440, ECF_RS22445, ECF_RS09835, ECF_RS19230, ECF_RS06435, ECF_RS24735, ECF_RS23105, ECF_RS23110, ECF_RS23115, ECF_RS09490, ECF_RS05690, ECF_RS12180, ECF_RS06425, ECF_RS09575, ECF_RS16150, ECF_RS06515, ECF_RS07545, ECF_RS03905, ECF_RS01050, ECF_RS12440, ECF_RS02395, ECF_RS02390, ECF_RS12435, ECF_RS01990, ECF_RS09480, ECF_RS02250, ECF_RS12415, ECF_RS04895

Subsystem: Pyruvate metabolism